Pathway: Metabolic pathways - Pasteurella multocida subsp. multocida Pm70 (part 5 of 6)
KEGG pathway pmu01100
Organism: Pasteurella multocida subsp. multocida Pm70 (Prokaryotes > Bacteria > other Gammaproteobacteria > Pasteurella)
Projected from a reference pathway through KEGG orthologs, so not all of it need apply to this organism.

Further reactions
3-Sulfinylpyruvate <=> 3-Sulfino-L-alanine. 3-Sulfino-L-alanine + 2-Oxoglutarate <=> 3-Sulfinylpyruvate + L-Glutamate (R02619, EC 2.6.1.1). Catalysed by aspartate aminotransferase: aspC.
L-Cysteine + [Enzyme]-cysteine <=> [Enzyme]-S-sulfanylcysteine. [Enzyme]-cysteine + L-Cysteine <=> [Enzyme]-S-sulfanylcysteine + L-Alanine (R07460, EC 2.8.1.7). Catalysed by cysteine desulfurase: nifS_1 (PM0318).
Mercaptopyruvate <=> L-Cysteine. L-Cysteine + 2-Oxoglutarate <=> Mercaptopyruvate + Glutamate (R00896, EC 2.6.1.1). Catalysed by aspartate aminotransferase: aspC.
Methylglyoxal <=> Hydroxyacetone. Methylglyoxal + NADPH + H+ <=> Hydroxyacetone + NADP+ (R02528, EC 1.1.1.-). Catalysed by NADP-dependent alcohol dehydrogenase: PM0149.
Phosphoenolpyruvate <=> Pyruvate. Nucleoside triphosphate + Pyruvate <=> NDP + Phosphoenolpyruvate (R02320, EC 2.7.1.40). Catalysed by pyruvate kinase: pykA.
Oxaloacetate <=> Pyruvate. Oxaloacetate + 2 Sodium cation <=> Pyruvate + CO2 + 2 Sodium cation (R12212, EC 7.2.4.2). Catalysed by oxaloacetate decarboxylase (Na+ extruding) subunit alpha: PM1422; oxaloacetate decarboxylase (Na+ extruding) subunit gamma: PM1421; carboxybiotin decarboxylase: PM1423.
Glyoxylate <=> Glycolate. Glycolate + NAD+ <=> Glyoxylate + NADH + H+ (R00717, EC 1.1.1.29). Catalysed by glycerate dehydrogenase: PM0559.
2-Oxoglutarate <=> Succinyl-CoA. 2-Oxoglutarate + CoA + NAD+ <=> Succinyl-CoA + CO2 + NADH + H+ (R08549, EC 1.2.1.105). Catalysed by 2-oxoglutarate dehydrogenase E1 component: sucA; dihydrolipoyl dehydrogenase: lpdA; 2-oxoglutarate dehydrogenase E2 component (dihydrolipoamide succinyltransferase): sucB.
L-Glutamine <=> D-Glutamine (R00579, EC 5.1.1.10). Catalysed by amino-acid racemase: PM1626.
Succinate semialdehyde <=> 2,4-Dihydroxyhept-2-enedioate. Succinate semialdehyde + Pyruvate <=> 2,4-Dihydroxyhept-2-enedioate (R01647, EC 4.1.2.52). Catalysed by 4-hydroxy-2-oxoheptanedioate aldolase: hpaI (PM1535).
(9Z,12Z,15Z)-Octadecatrienoic acid <=> Phosphatidylcholine. Phosphatidylcholine + H2O <=> 1-Acyl-sn-glycero-3-phosphocholine + (9Z,12Z,15Z)-Octadecatrienoic acid (R07859, EC 3.1.1.4). Catalysed by phospholipase A1/A2: PM1426.
(9Z,12Z,15Z)-Octadecatrienoic acid <=> Phosphatidylcholine. Phosphatidylcholine + H2O <=> 2-Acyl-sn-glycero-3-phosphocholine + (9Z,12Z,15Z)-Octadecatrienoic acid (R07860, EC 3.1.1.32). Catalysed by phospholipase A1/A2: PM1426.
4-Hydroxyphenylacetate <=> 3,4-Dihydroxyphenylacetate. 4-Hydroxyphenylacetate + Oxygen + NADH + H+ <=> 3,4-Dihydroxyphenylacetate + NAD+ + H2O (R02698, EC 1.14.14.9). Catalysed by 4-hydroxyphenylacetate 3-monooxygenase: PM1523; flavin reductase (NADH): PM1522.
Itaconate <=> Itaconyl-CoA. ATP + Itaconate + CoA <=> ADP + Orthophosphate + Itaconyl-CoA (R02404, EC 6.2.1.5). Catalysed by succinyl-CoA synthetase alpha subunit: sucD; succinyl-CoA synthetase beta subunit: sucC.
Glycerone phosphate <=> Methylglyoxal. Glycerone phosphate <=> Methylglyoxal + Orthophosphate (R01016, EC 4.2.3.3). Catalysed by methylglyoxal synthase: mgsA (PM0394).
GTP <=> GMP. GTP + H2O <=> GMP + Diphosphate (R00426, EC 3.6.1.9). Catalysed by nucleoside triphosphate diphosphatase: mazG.
GTP <=> Guanosine 3'-diphosphate 5'-triphosphate. ATP + GTP <=> AMP + Guanosine 3'-diphosphate 5'-triphosphate (R00429, EC 2.7.6.5). Catalysed by GTP pyrophosphokinase: relA (PM1865); GTP diphosphokinase / guanosine-3',5'-bis(diphosphate) 3'-diphosphatase: spoT (PM0920).
Guanosine 3'-diphosphate 5'-triphosphate <=> Guanosine 3',5'-bis(diphosphate). Guanosine 3'-diphosphate 5'-triphosphate + H2O <=> Guanosine 3',5'-bis(diphosphate) + Orthophosphate (R03409, EC 3.6.1.11, 3.6.1.40). Catalysed by exopolyphosphatase / guanosine-5'-triphosphate,3'-diphosphate pyrophosphatase: PM1807.
Guanosine 3',5'-bis(diphosphate) <=> GDP. Guanosine 3',5'-bis(diphosphate) + H2O <=> GDP + Diphosphate (R00336, EC 3.1.7.2). Catalysed by GTP diphosphokinase / guanosine-3',5'-bis(diphosphate) 3'-diphosphatase: spoT.
GDP <=> GTP. GTP + Pyruvate <=> GDP + Phosphoenolpyruvate (R00430, EC 2.7.1.40). Catalysed by pyruvate kinase: pykA.
GTP <=> 3',5'-Cyclic GMP. GTP <=> 3',5'-Cyclic GMP + Diphosphate (R00434, EC 4.6.1.1). Catalysed by adenylate cyclase, class 1: cyaA (PM1811).
Guanine <=> GMP. GMP + Diphosphate <=> Guanine + 5-Phospho-alpha-D-ribose 1-diphosphate (R01229, EC 2.4.2.22, 2.4.2.8). Catalysed by hypoxanthine phosphoribosyltransferase: hpt (PM0121); xanthine phosphoribosyltransferase: gpt (PM1369).
Xanthine <=> Xanthosine 5'-phosphate. Xanthosine 5'-phosphate + Diphosphate <=> Xanthine + 5-Phospho-alpha-D-ribose 1-diphosphate (R02142, EC 2.4.2.22, 2.4.2.8). Catalysed by hypoxanthine phosphoribosyltransferase: hpt; xanthine phosphoribosyltransferase: gpt.
Xanthosine 5'-phosphate <=> Xanthosine. Xanthosine 5'-phosphate + H2O <=> Xanthosine + Orthophosphate (R02719, EC 3.1.3.5). Catalysed by 5'/3'-nucleotidase: surE; 5'-nucleotidase / UDP-sugar diphosphatase: PM1193.
Xanthosine <=> Xanthine. Xanthosine + Orthophosphate <=> Xanthine + alpha-D-Ribose 1-phosphate (R02297, EC 2.4.2.1). Catalysed by purine-nucleoside phosphorylase: deoD.
dGTP <=> dGMP. dGTP + H2O <=> dGMP + Diphosphate (R01855, EC 3.6.1.-). Catalysed by XTP/dITP diphosphohydrolase: PM1666.
dGTP <=> Deoxyguanosine. dGTP + H2O <=> Deoxyguanosine + Triphosphate (R01856, EC 3.1.5.1). Catalysed by dGTPase: PM0878.
Deoxyguanosine <=> dGMP. dGMP + H2O <=> Deoxyguanosine + Orthophosphate (R01968, EC 3.1.3.5, 3.1.3.89). Catalysed by 5'/3'-nucleotidase: surE; 5'-deoxynucleotidase: PM0747; 5'-nucleotidase / UDP-sugar diphosphatase: PM1193.
Deoxyguanosine <=> Guanine. Deoxyguanosine + Orthophosphate <=> Guanine + 2-Deoxy-D-ribose 1-phosphate (R01969, EC 2.4.2.1). Catalysed by purine-nucleoside phosphorylase: deoD.
GTP <=> dGTP. GTP + Formate <=> dGTP + CO2 + H2O (R11633, EC 1.1.98.6). Catalysed by ribonucleoside-triphosphate reductase (formate): nrdD (PM0940).
Dihydrofolate <=> Folate. Dihydrofolate + NAD+ <=> Folate + NADH + H+ (R02235, EC 1.5.1.3). Catalysed by dihydrofolate reductase: folA.
Folate <=> Tetrahydrofolate. Tetrahydrofolate + 2 NAD+ <=> Folate + 2 NADH + 2 H+ (R00937, EC 1.5.1.3). Catalysed by dihydrofolate reductase: folA.
Tetrahydrofolate <=> 10-Formyltetrahydrofolate. 10-Formyltetrahydrofolate + H2O <=> Formate + Tetrahydrofolate (R00944, EC 3.5.1.10). Catalysed by formyltetrahydrofolate deformylase: purU (PM0873).
Folinic acid <=> 5,10-Methenyltetrahydrofolate. ATP + Folinic acid + H+ <=> ADP + Orthophosphate + 5,10-Methenyltetrahydrofolate (R02301, EC 6.3.3.2). Catalysed by 5-formyltetrahydrofolate cyclo-ligase: PM1721.
Tetrahydrofolate <=> 10-Formyltetrahydrofolate. L-Methionyl-tRNA + 10-Formyltetrahydrofolate <=> Tetrahydrofolate + N-Formylmethionyl-tRNA (R03940, EC 2.1.2.9). Catalysed by methionyl-tRNA formyltransferase: fmt (PM1560).
Tetrahydrofolate <=> 5,10-Methenyltetrahydrofolate. 5'-Phosphoribosylglycinamide + 5,10-Methenyltetrahydrofolate + H2O <=> 5'-Phosphoribosyl-N-formylglycinamide + Tetrahydrofolate (R04326, EC 2.1.2.2). Catalysed by phosphoribosylglycinamide formyltransferase 1: purN.
Folate <=> Tetrahydrofolate. Tetrahydrofolate + 2 NADP+ <=> Folate + 2 NADPH + 2 H+ (R00940, EC 1.5.1.3). Catalysed by dihydrofolate reductase: folA.
Dihydrofolate <=> Folate. Dihydrofolate + NADP+ <=> Folate + NADPH + H+ (R02236, EC 1.5.1.3). Catalysed by dihydrofolate reductase: folA.
L-Methionine <=> Methanethiol. O-Acetyl-L-homoserine + Methanethiol <=> L-Methionine + Acetate (R00651, EC 2.5.1.49). Catalysed by O-acetylhomoserine (thiol)-lyase: metC_1 (PM0738).
Thiosulfate <=> Sulfite. Thiosulfate + Cyanide ion <=> Sulfite + Thiocyanate (R01931, EC 2.8.1.1). Catalysed by thiosulfate sulfurtransferase: glpE (PM1436).
P1,P4-Bis(5'-adenosyl)tetraphosphate <=> ADP. P1,P4-Bis(5'-adenosyl)tetraphosphate + H2O <=> 2 ADP (R00125, EC 3.6.1.41). Catalysed by bis(5'-nucleosyl)-tetraphosphatase (symmetrical): adaH (PM1210).
AMP <=> Adenine. AMP + H2O <=> Adenine + D-Ribose 5-phosphate (R00182, EC 3.2.2.4). Catalysed by pyrimidine/purine-5'-nucleotide nucleosidase: PM0475.
Adenosine <=> Adenine. Adenosine + Orthophosphate <=> Adenine + alpha-D-Ribose 1-phosphate (R01561, EC 2.4.2.1). Catalysed by purine-nucleoside phosphorylase: deoD; purine-nucleoside/S-methyl-5'-thioadenosine phosphorylase / adenosine deaminase: PM1718.
AMP <=> Adenine. AMP + Diphosphate <=> Adenine + 5-Phospho-alpha-D-ribose 1-diphosphate (R00190, EC 2.4.2.7). Catalysed by adenine phosphoribosyltransferase: apt (PM0363).
ATP <=> AMP. ATP + H2O <=> AMP + Diphosphate (R00087, EC 3.6.1.9). Catalysed by nucleoside triphosphate diphosphatase: mazG.
ATP <=> 3',5'-Cyclic AMP. ATP <=> 3',5'-Cyclic AMP + Diphosphate (R00089, EC 4.6.1.1). Catalysed by adenylate cyclase, class 1: cyaA.
3',5'-Cyclic AMP <=> AMP. 3',5'-Cyclic AMP + H2O <=> AMP (R00191, EC 3.1.4.53). Catalysed by 3',5'-cyclic-AMP phosphodiesterase: icc (PM1019).
dATP <=> dADP. dATP + Pyruvate <=> dADP + Phosphoenolpyruvate (R01138, EC 2.7.1.40). Catalysed by pyruvate kinase: pykA.
dADP <=> dAMP. ATP + dAMP <=> ADP + dADP (R01547, EC 2.7.4.3). Catalysed by adenylate kinase: adk.
dAMP <=> Deoxyadenosine. dAMP + H2O <=> Deoxyadenosine + Orthophosphate (R02088, EC 3.1.3.5, 3.1.3.89). Catalysed by 5'/3'-nucleotidase: surE; 5'-deoxynucleotidase: PM0747; 5'-nucleotidase / UDP-sugar diphosphatase: PM1193.
Deoxyadenosine <=> Adenine. Deoxyadenosine + Orthophosphate <=> Adenine + 2-Deoxy-D-ribose 1-phosphate (R02557, EC 2.4.2.1). Catalysed by purine-nucleoside phosphorylase: deoD.
ATP <=> dATP. ATP + Formate <=> dATP + CO2 + H2O (R11634, EC 1.1.98.6). Catalysed by ribonucleoside-triphosphate reductase (formate): nrdD.
Dimethyl sulfide <=> Dimethyl sulfoxide. Dimethyl sulfide + Menaquinone + H2O <=> Dimethyl sulfoxide + Menaquinol (R09501, EC 1.8.5.3). Catalysed by anaerobic dimethyl sulfoxide reductase subunit A: dmsA (PM1754); anaerobic dimethyl sulfoxide reductase subunit B: dmsB (PM1755); anaerobic dimethyl sulfoxide reductase subunit C: dmsC (PM1756).
L-Methionine <=> L-Methionine S-oxide. L-Methionine + Thioredoxin disulfide + H2O <=> L-Methionine S-oxide + Thioredoxin (R02025, EC 1.8.4.14). Catalysed by L-methionine (R)-S-oxide reductase: PM1133.
1-(5'-Phosphoribosyl)-5-amino-4-imidazolecarboxamide <=> 5-Amino-4-imidazolecarboxyamide. 1-(5'-Phosphoribosyl)-5-amino-4-imidazolecarboxamide + Diphosphate <=> 5-Amino-4-imidazolecarboxyamide + 5-Phospho-alpha-D-ribose 1-diphosphate (R04378, EC 2.4.2.7). Catalysed by adenine phosphoribosyltransferase: apt.
Inosine <=> Hypoxanthine. Inosine + H2O <=> Hypoxanthine + D-Ribose (R01770, EC 3.2.2.2). Catalysed by inosine/uridine nucleosidase: iunH (PM1767).
Hypoxanthine <=> Deoxyinosine. Deoxyinosine + Orthophosphate <=> Hypoxanthine + 2-Deoxy-D-ribose 1-phosphate (R02748, EC 2.4.2.1). Catalysed by purine-nucleoside phosphorylase: deoD.
IMP <=> Hypoxanthine. IMP + Diphosphate <=> Hypoxanthine + 5-Phospho-alpha-D-ribose 1-diphosphate (R01132, EC 2.4.2.8). Catalysed by hypoxanthine phosphoribosyltransferase: hpt.
Dimethylallyl diphosphate <=> tRNA containing 6-isopentenyladenosine. Dimethylallyl diphosphate + tRNA adenine <=> Diphosphate + tRNA containing 6-isopentenyladenosine (R01122, EC 2.5.1.75). Catalysed by tRNA dimethylallyltransferase: trpX (PM0905).
3-Methyl-2-oxobutanoic acid <=> L-Valine. L-Valine + Pyruvate <=> 3-Methyl-2-oxobutanoic acid + L-Alanine (R01215, EC 2.6.1.66). Catalysed by alanine-synthesizing transaminase: PM0052.
2-Oxobutanoate <=> Propanoyl-CoA. 2-Oxobutanoate + CoA <=> Propanoyl-CoA + Formate (R06987, EC 2.3.1.54). Catalysed by formate C-acetyltransferase: pflB.
D-Fructose <=> D-Fructose 6-phosphate. ATP + D-Fructose <=> ADP + D-Fructose 6-phosphate (R00760, EC 2.7.1.4). Catalysed by fructokinase: PM1375, PM1849.
D-Fructose 1-phosphate <=> Glycerone phosphate. D-Fructose 1-phosphate <=> Glycerone phosphate + D-Glyceraldehyde (R02568, EC 4.1.2.13). Catalysed by fructose-bisphosphate aldolase, class II: fbaA, fba.
D-Fructose 1-phosphate <=> D-Fructose 1,6-bisphosphate. ATP + D-Fructose 1-phosphate <=> ADP + D-Fructose 1,6-bisphosphate (R13203, EC 2.7.1.56). Catalysed by 1-phosphofructokinase: fruK (PM1796).
D-Mannose <=> D-Mannose 6-phosphate. Protein N(pi)-phospho-L-histidine + D-Mannose <=> Protein histidine + D-Mannose 6-phosphate (R02630, EC 2.7.1.191). Catalysed by mannose PTS system EIIAB component: PM0834; mannose PTS system EIIC component: ptnC (PM0833); mannose PTS system EIID component: ptnD (PM0832).
alpha-D-Glucose <=> beta-D-Glucose (R01602, EC 5.1.3.3). Catalysed by aldose 1-epimerase: galM.
alpha-D-Glucose 6-phosphate <=> alpha-D-Glucose. Protein N(pi)-phospho-L-histidine + D-Glucose <=> Protein histidine + alpha-D-Glucose 6-phosphate (R02738, EC 2.7.1.199). Catalysed by sugar PTS system EIIA component: crr (PM0896); glucose PTS system EIICB or EIICBA component: ptsG (PM1752).
CTP <=> CMP. CTP + H2O <=> CMP + Diphosphate (R00515, EC 3.6.1.9, 3.6.1.-). Catalysed by nucleoside triphosphate diphosphatase: mazG; nucleoside triphosphate pyrophosphatase: PM1268.
CMP <=> Cytosine. CMP + H2O <=> Cytosine + D-Ribose 5-phosphate (R00510, EC 3.2.2.10). Catalysed by pyrimidine/purine-5'-nucleotide nucleosidase: PM0475.
CMP <=> Cytidine. CMP + H2O <=> Cytidine + Orthophosphate (R00511, EC 3.1.3.5, 3.1.3.-). Catalysed by 5'/3'-nucleotidase: surE; pyrimidine 5'-nucleotidase: PM1881; 5'-nucleotidase / UDP-sugar diphosphatase: PM1193.
Cytidine <=> Uridine. Cytidine + H2O <=> Uridine + Ammonia (R01878, EC 3.5.4.5). Catalysed by cytidine deaminase: cdd (PM0259).
Uridine <=> Uracil. Uridine + H2O <=> Uracil + D-Ribose (R01080, EC 3.2.2.3). Catalysed by inosine/uridine nucleosidase: iunH.
Uracil <=> Cytosine. Cytosine + H2O <=> Uracil + Ammonia (R00974, EC 3.5.4.1). Catalysed by cytosine/creatinine deaminase: PM0565.
CMP <=> Cytidine. ATP + Cytidine <=> ADP + CMP (R00513, EC 2.7.1.48). Catalysed by uridine kinase: udk (PM0952).
CMP <=> Cytidine. UTP + Cytidine <=> UDP + CMP (R00516). Catalysed by uridine kinase: udk.
CMP <=> Cytidine. GTP + Cytidine <=> GDP + CMP (R00517, EC 2.7.1.48). Catalysed by uridine kinase: udk.
CMP <=> Cytidine. dATP + Cytidine <=> dADP + CMP (R01548). Catalysed by uridine kinase: udk.
CMP <=> Cytidine. dGTP + Cytidine <=> dGDP + CMP (R02091). Catalysed by uridine kinase: udk.
CMP <=> Cytidine. dCTP + Cytidine <=> dCDP + CMP (R02371). Catalysed by uridine kinase: udk.
CMP <=> Cytidine. dUTP + Cytidine <=> dUDP + CMP (R02372). Catalysed by uridine kinase: udk.
CDP <=> CMP. ATP + CMP <=> ADP + CDP (R00512, EC 2.7.4.25). Catalysed by CMP/dCMP kinase: cmkA (PM0802).
dCTP <=> dUTP. dCTP + H2O <=> dUTP + Ammonia (R02325, EC 3.5.4.13). Catalysed by dCTP deaminase: dcd (PM0951).
dUDP <=> dUMP. ATP + dUMP <=> ADP + dUDP (R02098, EC 2.7.4.9). Catalysed by dTMP kinase: PM1673.
dUTP <=> UTP. UTP + Formate <=> dUTP + CO2 + H2O (R11635, EC 1.1.98.6). Catalysed by ribonucleoside-triphosphate reductase (formate): nrdD.
CTP <=> dCTP. CTP + Formate <=> dCTP + CO2 + H2O (R11636, EC 1.1.98.6). Catalysed by ribonucleoside-triphosphate reductase (formate): nrdD.
Glutaconyl-1-CoA <=> Crotonoyl-CoA. Glutaconyl-1-CoA <=> Crotonoyl-CoA + CO2 (R03028, EC 1.3.8.6, 7.2.4.5). Catalysed by carboxybiotin decarboxylase: PM1423.
L-Serine <=> D-Serine (R00589, EC 5.1.1.10). Catalysed by amino-acid racemase: PM1626.
L-Serine <=> Dehydroalanine. L-Serine <=> Dehydroalanine + H2O (R00590, EC 4.3.1.17). Catalysed by L-serine dehydratase: sdaA.
L-Serine <=> 5,10-Methylenetetrahydromethanopterin. L-Serine + 5,6,7,8-Tetrahydromethanopterin <=> 5,10-Methylenetetrahydromethanopterin + Glycine + H2O (R09099, EC 2.1.2.1). Catalysed by glycine hydroxymethyltransferase: glyA.
Chitobiose <=> N-Acetyl-D-glucosamine. Chitobiose + H2O <=> 2 N-Acetyl-D-glucosamine (R00022, EC 3.2.1.52). Catalysed by beta-N-acetylhexosaminidase: PM0071.
Uroporphyrinogen I <=> Coproporphyrinogen I. Uroporphyrinogen I <=> Coproporphyrinogen I + 4 CO2 (R04972, EC 4.1.1.37). Catalysed by uroporphyrinogen decarboxylase: uroD.
Hydroxyproline <=> L-1-Pyrroline-3-hydroxy-5-carboxylate. Hydroxyproline + NAD+ <=> L-1-Pyrroline-3-hydroxy-5-carboxylate + NADH + H+ (R03291, EC 1.5.1.2). Catalysed by pyrroline-5-carboxylate reductase: proC.
Hydroxyproline <=> L-1-Pyrroline-3-hydroxy-5-carboxylate. Hydroxyproline + NADP+ <=> L-1-Pyrroline-3-hydroxy-5-carboxylate + NADPH + H+ (R03293, EC 1.5.1.2). Catalysed by pyrroline-5-carboxylate reductase: proC.
UMP <=> UTP. UTP + H2O <=> UMP + Diphosphate (R00662, EC 3.6.1.9, 3.6.1.-). Catalysed by nucleoside triphosphate diphosphatase: mazG; nucleoside triphosphate pyrophosphatase: PM1268.
UMP <=> Uridine. UMP + H2O <=> Uridine + Orthophosphate (R00963, EC 3.1.3.5, 3.1.3.-). Catalysed by 5'/3'-nucleotidase: surE; pyrimidine 5'-nucleotidase: PM1881; 5'-nucleotidase / UDP-sugar diphosphatase: PM1193.
UMP <=> Uracil. UMP + Diphosphate <=> Uracil + 5-Phospho-alpha-D-ribose 1-diphosphate (R00966, EC 2.4.2.9). Catalysed by uracil phosphoribosyltransferase: upp (PM0019); pyrimidine operon attenuation protein / uracil phosphoribosyltransferase: pyrR (PM1207).
UMP <=> Uridine. UTP + Uridine <=> UDP + UMP (R00967). Catalysed by uridine kinase: udk.
UMP <=> Uridine. GTP + Uridine <=> GDP + UMP (R00968, EC 2.7.1.48). Catalysed by uridine kinase: udk.
UMP <=> Uridine. ITP + Uridine <=> IDP + UMP (R00970). Catalysed by uridine kinase: udk.
UMP <=> Uridine. dGTP + Uridine <=> dGDP + UMP (R01880). Catalysed by uridine kinase: udk.
UMP <=> Uridine. dTTP + Uridine <=> dTDP + UMP (R02097). Catalysed by uridine kinase: udk.
UMP <=> Uridine. dCTP + Uridine <=> dCDP + UMP (R02327). Catalysed by uridine kinase: udk.
UMP <=> Uridine. dUTP + Uridine <=> dUDP + UMP (R02332). Catalysed by uridine kinase: udk.
UMP <=> Uracil. UMP + H2O <=> Uracil + D-Ribose 5-phosphate (R12955, EC 3.2.2.10). Catalysed by pyrimidine/purine-5'-nucleotide nucleosidase: PM0475.
Riboflavin <=> FMN. FMN + H2O <=> Riboflavin + Orthophosphate (R00548, EC 3.1.3.102). Catalysed by FMN hydrolase / 5-amino-6-(5-phospho-D-ribitylamino)uracil phosphatase: PM1700.
Thiamin diphosphate <=> Thiamin monophosphate. Thiamin diphosphate + H2O <=> Thiamin monophosphate + Orthophosphate (R00615, EC 3.6.1.-). Catalysed by ribosome biogenesis GTPase / thiamine phosphate phosphatase: PM0899.
Thiamin diphosphate <=> Thiamin triphosphate. Thiamin diphosphate + ADP <=> Thiamin triphosphate + AMP (R11319, EC 2.7.4.3). Catalysed by adenylate kinase: adk.
Inositol 1-phosphate <=> myo-Inositol. Inositol 1-phosphate + H2O <=> myo-Inositol + Orthophosphate (R01185, EC 3.1.3.25). Catalysed by myo-inositol-1(or 4)-monophosphatase: suhB.
Menaquinone <=> Menaquinol. Menaquinone + H+ + NADH <=> Menaquinol + NAD+ (R02964, EC 1.6.5.2). Catalysed by NAD(P)H dehydrogenase (quinone): PM0887.
2-Polyprenyl-6-methoxyphenol <=> 2-Polyprenyl-6-methoxy-1,4-benzoquinone. 2-Polyprenyl-6-methoxyphenol + Oxygen <=> 2-Polyprenyl-6-methoxy-1,4-benzoquinone + H2O (R08773, EC 1.14.13.-). Catalysed by 2-octaprenyl-6-methoxyphenol hydroxylase: PM1725.
2-Polyprenyl-6-methoxy-1,4-benzoquinone <=> 2-Polyprenyl-3-methyl-6-methoxy-1,4-benzoquinone. 2-Polyprenyl-6-methoxy-1,4-benzoquinone + S-Adenosyl-L-methionine <=> 2-Polyprenyl-3-methyl-6-methoxy-1,4-benzoquinone + S-Adenosyl-L-homocysteine (R08774). Catalysed by demethylmenaquinone methyltransferase / 2-methoxy-6-polyprenyl-1,4-benzoquinol methylase: ubiE.
2-Polyprenyl-3-methyl-6-methoxy-1,4-benzoquinone <=> 2-Polyprenyl-3-methyl-5-hydroxy-6-methoxy-1,4-benzoquinone. 2-Polyprenyl-3-methyl-6-methoxy-1,4-benzoquinone + Reduced acceptor + Oxygen <=> 2-Polyprenyl-3-methyl-5-hydroxy-6-methoxy-1,4-benzoquinone + Acceptor + H2O (R08775, EC 1.14.13.-). Catalysed by 3-demethoxyubiquinol 3-hydroxylase: PM1002.
Links Ubiquinol and Ubiquinone. 2 Ubiquinol + Oxygen + 4 H+ <=> 2 Ubiquinone + 2 H2O + 4 H+ (R11325, EC 7.1.1.7). Catalysed by cytochrome bd ubiquinol oxidase subunit I: cydA (PM0974); cytochrome bd ubiquinol oxidase subunit II: cydB (PM0973).
Carboxynorspermidine <=> Norspermidine. Carboxynorspermidine <=> Norspermidine + CO2 (R09082, EC 4.1.1.96). Catalysed by carboxynorspermidine decarboxylase: nspC (PM0371).
meso-2,6-Diaminoheptanedioate <=> UDP-N-acetylmuramoyl-L-alanyl-gamma-D-glutamyl-meso-2,6-diaminopimelate. ATP + UDP-N-acetylmuramoyl-L-alanyl-D-glutamate + meso-2,6-Diaminoheptanedioate <=> ADP + Orthophosphate + UDP-N-acetylmuramoyl-L-alanyl-gamma-D-glutamyl-meso-2,6-diaminopimelate (R02788, EC 6.3.2.13). Catalysed by UDP-N-acetylmuramoyl-L-alanyl-D-glutamate--2,6-diaminopimelate ligase: murE (PM0137).
UDP-N-acetylmuramoyl-L-alanyl-gamma-D-glutamyl-meso-2,6-diaminopimelate <=> UDP-N-acetylmuramoyl-L-alanyl-D-glutamyl-6-carboxy-L-lysyl-D-alanyl-D-alanine. ATP + UDP-N-acetylmuramoyl-L-alanyl-gamma-D-glutamyl-meso-2,6-diaminopimelate + D-Alanyl-D-alanine <=> ADP + Orthophosphate + UDP-N-acetylmuramoyl-L-alanyl-D-glutamyl-6-carboxy-L-lysyl-D-alanyl-D-alanine (R04617, EC 6.3.2.10). Catalysed by UDP-N-acetylmuramoyl-tripeptide--D-alanyl-D-alanine ligase: murF (PM0138).
UDP-N-acetylmuramoyl-L-alanyl-D-glutamyl-6-carboxy-L-lysyl-D-alanyl-D-alanine <=> Undecaprenyl-diphospho-N-acetylmuramoyl-L-alanyl-D-glutamyl-meso-2,6-diaminopimeloyl-D-alanyl-D-alanine. UDP-N-acetylmuramoyl-L-alanyl-D-glutamyl-6-carboxy-L-lysyl-D-alanyl-D-alanine + di-trans,poly-cis-Undecaprenyl phosphate <=> UMP + Undecaprenyl-diphospho-N-acetylmuramoyl-L-alanyl-D-glutamyl-meso-2,6-diaminopimeloyl-D-alanyl-D-alanine (R05630, EC 2.7.8.13). Catalysed by phospho-N-acetylmuramoyl-pentapeptide-transferase: mraY (PM0139).
Undecaprenyl-diphospho-N-acetylmuramoyl-L-alanyl-D-glutamyl-meso-2,6-diaminopimeloyl-D-alanyl-D-alanine <=> Undecaprenyl-diphospho-N-acetylmuramoyl-(N-acetylglucosamine)-L-alanyl-D-glutamyl-meso-2,6-diaminopimeloyl-D-alanyl-D-alanine. Undecaprenyl-diphospho-N-acetylmuramoyl-L-alanyl-D-glutamyl-meso-2,6-diaminopimeloyl-D-alanyl-D-alanine + UDP-N-acetyl-alpha-D-glucosamine <=> Undecaprenyl-diphospho-N-acetylmuramoyl-(N-acetylglucosamine)-L-alanyl-D-glutamyl-meso-2,6-diaminopimeloyl-D-alanyl-D-alanine + UDP (R05032, EC 2.4.1.227). Catalysed by UDP-N-acetylglucosamine--N-acetylmuramyl-(pentapeptide) pyrophosphoryl-undecaprenol N-acetylglucosamine transferase: murG (PM0142).
UDP-glucose <=> D-Glucose 1-phosphate. UDP-glucose + H2O <=> UMP + D-Glucose 1-phosphate (R00287, EC 3.6.1.9). Catalysed by nucleoside triphosphate diphosphatase: mazG.
Sucrose <=> D-Glucose + D-Fructose. Sucrose + H2O <=> D-Fructose + D-Glucose (R00801, EC 3.2.1.26). Catalysed by beta-fructofuranosidase: scrB (PM1848).
3-Dehydro-L-gulonate <=> (4R,5S)-4,5,6-Trihydroxy-2,3-dioxohexanoate. 3-Dehydro-L-gulonate + NAD+ <=> (4R,5S)-4,5,6-Trihydroxy-2,3-dioxohexanoate + NADH + H+ (R02637, EC 1.1.1.130). Catalysed by 3-dehydro-L-gulonate 2-dehydrogenase: PM1256.
3-Dehydro-L-gulonate <=> (4R,5S)-4,5,6-Trihydroxy-2,3-dioxohexanoate. 3-Dehydro-L-gulonate + NADP+ <=> (4R,5S)-4,5,6-Trihydroxy-2,3-dioxohexanoate + NADPH + H+ (R02639, EC 1.1.1.130). Catalysed by 3-dehydro-L-gulonate 2-dehydrogenase: PM1256.
3-Dehydro-L-gulonate <=> 3-Dehydro-L-gulonate 6-phosphate. 3-Dehydro-L-gulonate + ATP <=> 3-Dehydro-L-gulonate 6-phosphate + ADP (R07127, EC 2.7.1.53). Catalysed by L-xylulokinase: lyx (PM1247).
L-Xylulose <=> L-Xylulose 5-phosphate. ATP + L-Xylulose <=> ADP + L-Xylulose 5-phosphate (R01901, EC 2.7.1.53). Catalysed by L-xylulokinase: lyx.
O-Succinyl-L-homoserine <=> 2-Oxobutanoate. O-Succinyl-L-homoserine + H2O <=> 2-Oxobutanoate + Succinate + Ammonia (R00999, EC 2.5.1.48). Catalysed by cystathionine gamma-synthase: metB.
O-Succinyl-L-homoserine <=> L-Homocysteine. O-Succinyl-L-homoserine + Hydrogen sulfide <=> L-Homocysteine + Succinate (R01288, EC 2.5.1.48). Catalysed by cystathionine gamma-synthase: metB.
3-Hydroxyanthranilate <=> Cinnavalininate. 2 3-Hydroxyanthranilate + 4 Oxygen <=> Cinnavalininate + 2 Superoxide + 2 Hydrogen peroxide + 2 H+ (R02670, EC 1.11.1.6). Catalysed by catalase: hktE (PM0032).
Nicotinate D-ribonucleotide <=> Deamino-NAD+. Deamino-NAD+ + H2O <=> AMP + Nicotinate D-ribonucleotide (R03004, EC 3.6.1.22, 3.6.1.9). Catalysed by NAD+ diphosphatase: PM1735; nucleoside triphosphate diphosphatase: mazG.
Nicotinate D-ribonucleotide <=> Nicotinate D-ribonucleoside. Nicotinate D-ribonucleotide + H2O <=> Nicotinate D-ribonucleoside + Orthophosphate (R03346, EC 3.1.3.5). Catalysed by 5'/3'-nucleotidase: surE; 5'-nucleotidase / UDP-sugar diphosphatase: PM1193.
Nicotinate D-ribonucleoside <=> Nicotinate. Nicotinate D-ribonucleoside + Orthophosphate <=> Nicotinate + alpha-D-Ribose 1-phosphate + H+ (R02295, EC 2.4.2.1). Catalysed by purine-nucleoside phosphorylase: deoD.
NAD+ <=> NADP+. ATP + NAD+ <=> ADP + NADP+ (R00104, EC 2.7.1.23). Catalysed by NAD+ kinase: PM0333.
NAD+ <=> Nicotinamide. NAD+ + Histone N6-acetyl-L-lysine + H2O <=> Nicotinamide + Histone-L-lysine + O-Acetyl-ADP-ribose + H+ (R10633, EC 2.3.1.286). Catalysed by NAD-dependent protein deacetylase/lipoamidase: PM0993.
NAD+ <=> Nicotinamide. NAD+ + Protein N6-acetyl-L-lysine + H2O <=> Nicotinamide + Protein lysine + O-Acetyl-ADP-ribose + H+ (R10634, EC 2.3.1.286). Catalysed by NAD-dependent protein deacetylase/lipoamidase: PM0993.
NAD+ <=> NADP+. NADPH + NAD+ + H+ <=> NADP+ + NADH + H+ (R13176, EC 7.1.1.1). Catalysed by proton-translocating NAD(P)+ transhydrogenase subunit alpha: pntA (PM0753); proton-translocating NAD(P)+ transhydrogenase subunit beta: pntB (PM0752).
dGDP <=> dGTP. dGTP + Pyruvate <=> dGDP + Phosphoenolpyruvate (R01858, EC 2.7.1.40). Catalysed by pyruvate kinase: pykA.
dGDP <=> dGMP. ATP + dGMP <=> ADP + dGDP (R02090, EC 2.7.4.8). Catalysed by guanylate kinase: gmk.
dCDP <=> dCMP. ATP + dCMP <=> ADP + dCDP (R01665, EC 2.7.4.25). Catalysed by CMP/dCMP kinase: cmkA.
L-Alanine <=> D-Alanine (R00401, EC 5.1.1.1). Catalysed by alanine racemase: alr (PM0413).
Formate <=> CO2. Formate + NAD+ <=> H+ + CO2 + NADH (R00519, EC 1.17.1.9). Catalysed by formate dehydrogenase major subunit: fdxG_1 (PM0408), fdxG_2 (PM0409); formate dehydrogenase iron-sulfur subunit: fdxH (PM0407); formate dehydrogenase subunit gamma: fdxI (PM0406).
L-Arginine <=> D-Arginine (R00567, EC 5.1.1.10). Catalysed by amino-acid racemase: PM1626.
Indole <=> L-Tryptophan. L-Tryptophan + H2O <=> Indole + Pyruvate + Ammonia (R00673, EC 4.1.99.1). Catalysed by tryptophanase: tnaA (PM1420).
Indole <=> L-Tryptophan. L-Serine + Indole <=> L-Tryptophan + H2O (R00674, EC 4.2.1.20). Catalysed by tryptophan synthase alpha chain: trpA; tryptophan synthase beta chain: trpB.
Pyridoxamine phosphate <=> Pyridoxamine. ATP + Pyridoxamine <=> ADP + Pyridoxamine phosphate (R02493, EC 2.7.1.35). Catalysed by pyridoxine kinase: pdxY.
D-Gluconic acid <=> D-Glucono-1,5-lactone. D-Glucono-1,5-lactone + H2O <=> D-Gluconic acid (R01519, EC 3.1.1.17). Catalysed by gluconolactonase: PM1248.
D-Gluconic acid <=> 6-Phospho-D-gluconate. ATP + D-Gluconic acid <=> ADP + 6-Phospho-D-gluconate (R01737, EC 2.7.1.12). Catalysed by gluconokinase: glk (PM0792).
O-Phospho-L-serine <=> L-Cysteine. O-Phospho-L-serine + Hydrogen sulfide <=> L-Cysteine + Orthophosphate (R07274, EC 2.5.1.47). Catalysed by cysteine synthase: cysK.
Thiamine <=> 5-(2-Hydroxyethyl)-4-methylthiazole + 4-Amino-5-hydroxymethyl-2-methylpyrimidine. Thiamine + H2O <=> 4-Amino-5-hydroxymethyl-2-methylpyrimidine + 5-(2-Hydroxyethyl)-4-methylthiazole + H+ (R02133, EC 3.5.99.2). Catalysed by thiaminase (transcriptional activator TenA): PM1264.
4-Amino-5-aminomethyl-2-methylpyrimidine <=> 4-Amino-5-hydroxymethyl-2-methylpyrimidine. 4-Amino-5-aminomethyl-2-methylpyrimidine + H2O <=> 4-Amino-5-hydroxymethyl-2-methylpyrimidine + Ammonia (R09993, EC 3.5.99.2). Catalysed by thiaminase (transcriptional activator TenA): PM1264.
Thymidine <=> dTMP. ATP + Thymidine <=> ADP + dTMP (R01567, EC 2.7.1.21). Catalysed by thymidine kinase: tdk (PM1236).
dTTP <=> dTMP. dTTP + H2O <=> dTMP + Diphosphate (R11323, EC 3.6.1.9, 3.6.1.-). Catalysed by nucleoside triphosphate diphosphatase: mazG; nucleoside triphosphate pyrophosphatase: PM1268.
dTMP <=> Thymine. dTMP + H2O <=> Thymine + 2-Deoxy-D-ribose 1-phosphate (R12956, EC 3.2.2.10). Catalysed by pyrimidine/purine-5'-nucleotide nucleosidase: PM0475.
Thymidine <=> dTMP. dTMP + H2O <=> Thymidine + Orthophosphate (R01569, EC 3.1.3.5, 3.1.3.89, 3.1.3.-). Catalysed by 5'/3'-nucleotidase: surE; 5'-deoxynucleotidase: PM0747; pyrimidine 5'-nucleotidase: PM1881; 5'-nucleotidase / UDP-sugar diphosphatase: PM1193.
7,8-Diaminononanoate <=> 8-Amino-7-(carboxyamino)nonanoate. 7,8-Diaminononanoate + CO2 <=> 8-Amino-7-(carboxyamino)nonanoate (R12933, EC 6.3.3.3). Catalysed by dethiobiotin synthetase: bioD1, bioD2.
Biotin <=> Biotinyl-5'-AMP. ATP + Biotin <=> Diphosphate + Biotinyl-5'-AMP (R01074, EC 6.3.4.15). Catalysed by BirA family transcriptional regulator, biotin operon repressor / biotin---[acetyl-CoA-carboxylase] ligase: birA (PM0296).
Biotinyl-5'-AMP <=> Holo-[carboxylase]. Biotinyl-5'-AMP + Apo-[carboxylase] <=> AMP + Holo-[carboxylase] (R05145, EC 6.3.4.15). Catalysed by BirA family transcriptional regulator, biotin operon repressor / biotin---[acetyl-CoA-carboxylase] ligase: birA.
HCO3- <=> CO2. HCO3- + H+ <=> CO2 + H2O (R10092, EC 4.2.1.1). Catalysed by carbonic anhydrase: PM0575; carbonic anhydrase: PM1905.
